A KEGG organism pathway
Organism: Methylomonas sp. DH-1 (Prokaryotes > Bacteria > other Gammaproteobacteria > Methylomonas)
Genes are placed on KEGG's reference pathway by orthology. The organism may not use every step.
Only part of this genome's gene assignments is listed here.

## Reaction sequence 1 (genes listed for only part of it)
(1) Pyruvate + Thiamin diphosphate => 2-(alpha-Hydroxyethyl)thiamine diphosphate. Pyruvate + Thiamin diphosphate <=> 2-(alpha-Hydroxyethyl)thiamine diphosphate + CO2 (R00014, EC 1.2.4.1). Catalysed by pyruvate dehydrogenase E1 component: aceE (AYM39_19380).
(2) 2-(alpha-Hydroxyethyl)thiamine diphosphate + Enzyme N6-(lipoyl)lysine <=> [Dihydrolipoyllysine-residue acetyltransferase] S-acetyldihydrolipoyllysine + Thiamin diphosphate (R03270, EC 1.2.4.1). Catalysed by pyruvate dehydrogenase E1 component: aceE.
(3) [Dihydrolipoyllysine-residue acetyltransferase] S-acetyldihydrolipoyllysine <=> Acetyl-CoA + Enzyme N6-(dihydrolipoyl)lysine. Reaction R02569.
  Alternative to steps 1-3: Pyruvate => Acetyl-CoA. Pyruvate + CoA + NAD+ <=> Acetyl-CoA + CO2 + NADH + H+ (R00209, EC 1.2.1.104). Catalysed by pyruvate dehydrogenase E1 component: aceE. Alternatively: 2 Reduced ferredoxin + Acetyl-CoA + CO2 + 2 H+ <=> 2 Oxidized ferredoxin + Pyruvate + CoA (R01196, EC 1.2.7.1). Catalysed by pyruvate-ferredoxin/flavodoxin oxidoreductase: AYM39_15430. Alternatively: Pyruvate + CoA + Oxidized flavodoxin <=> Acetyl-CoA + CO2 + Reduced flavodoxin (R10866, EC 1.2.8.1). Catalysed by pyruvate-ferredoxin/flavodoxin oxidoreductase: AYM39_15430.
(4) Enzyme N6-(dihydrolipoyl)lysine <=> Enzyme N6-(lipoyl)lysine. Reaction R07618.

## Further reactions
  Acetyl phosphate <=> Acetate. ATP + Acetate <=> ADP + Acetyl phosphate (R00315, EC 2.7.2.1). Catalysed by acetate kinase: AYM39_05570.
  Pyruvate <=> Phosphoenolpyruvate. ATP + Pyruvate + H2O <=> AMP + Phosphoenolpyruvate + Orthophosphate (R00199, EC 2.7.9.2). Catalysed by pyruvate, water dikinase: AYM39_13160.
  Pyruvate => Oxaloacetate. ATP + Pyruvate + HCO3- <=> ADP + Orthophosphate + Oxaloacetate (R00344, EC 6.4.1.1). Catalysed by pyruvate carboxylase subunit A: AYM39_19225.
  Acetyl-CoA => Malonyl-CoA. ATP + Acetyl-CoA + HCO3- <=> ADP + Orthophosphate + Malonyl-CoA (R00742, EC 6.4.1.2). Catalysed by acetyl-CoA carboxylase carboxyl transferase subunit alpha: AYM39_04415.
  Acetyl-CoA => alpha-Isopropylmalate. alpha-Isopropylmalate + CoA <=> Acetyl-CoA + 3-Methyl-2-oxobutanoic acid + H2O (R01213, EC 2.3.3.13). Catalysed by 2-isopropylmalate synthase: AYM39_05655, AYM39_20670.
  Oxaloacetate => Pyruvate. Oxaloacetate + 2 Sodium cation <=> Pyruvate + CO2 + 2 Sodium cation (R12212, EC 7.2.4.2). Catalysed by oxaloacetate decarboxylase (Na+ extruding) subunit alpha: AYM39_08700; oxaloacetate decarboxylase (Na+ extruding) subunit gamma: AYM39_08695; carboxybiotin decarboxylase: AYM39_08705.
  Ethanol <=> Acetaldehyde. Ethanol + NAD+ <=> Acetaldehyde + NADH + H+ (R00754, EC 1.1.1.1). Catalysed by alcohol dehydrogenase, propanol-preferring: AYM39_01005.
  Ethanol <=> Acetaldehyde. Ethanol + 2 Ferricytochrome cL <=> Acetaldehyde + 2 Ferrocytochrome cL + 2 H+ (R09127, EC 1.1.2.7). Catalysed by methanol dehydrogenase (cytochrome c) subunit 1: AYM39_15615; methanol dehydrogenase (cytochrome c) subunit 2: AYM39_15600.

This pathway is Pyruvate metabolism - Methylomonas sp. DH-1.
KEGG pathway mdh00620
Class: Metabolism > Carbohydrate metabolism

## Modules complete in this genome
  Phosphate acetyltransferase-acetate kinase pathway, acetyl-CoA => acetate (M00579)
  Pyruvate oxidation, pyruvate => acetyl-CoA (M00307)
